A KEGG organism pathway
Organism: Sulfolobus acidocaldarius Ron12/I (Prokaryotes > Archaea > Thermoproteota > Sulfolobus)
Projected from a reference pathway through KEGG orthologs, so not all of it need apply to this organism.
Only part of this genome's gene assignments is listed here.

## Reactions
- Selenate => Adenylyl selenate. ATP + Selenate <=> Diphosphate + Adenylyl selenate (R04929, EC 2.7.7.4). Catalysed by sulfate adenylyltransferase: sat (SacRon12I_10985).

Name of this pathway: Selenocompound metabolism - Sulfolobus acidocaldarius Ron12/I
KEGG pathway sacr00450
Class: Metabolism > Metabolism of other amino acids
